One subsystem of Streptococcus_ratti_FA-1-DSM_20564_RAST_fbamodel_SEED_model (opencobra/COBRA.papers), a genome-scale metabolic model of Streptococcus ratti: 133 reactions and 94 genes (part 2 of 2).
The model file names no subsystems; reactions are grouped by the subsystem or pathway that their identifiers have in BiGG, VMH, KEGG or MetaCyc, so a group may be only a fragment of its pathway.

- H2O [cytosol_0] + ATP [cytosol_0] + Isethionate [extracellular_0] => ADP [cytosol_0] + Phosphate [cytosol_0] + H+ [cytosol_0] + Isethionate [cytosol_0]. Isethionate transport via ABC system, encoded by Streptococcus_ratti_FA-1-DSM_20564.RAST.CDS.1466.
- H2O [cytosol_0] + ATP [cytosol_0] + butanesulfonate [extracellular_0] => ADP [cytosol_0] + Phosphate [cytosol_0] + H+ [cytosol_0] + butanesulfonate [cytosol_0]. butanesulfonate transport via ABC system, encoded by Streptococcus_ratti_FA-1-DSM_20564.RAST.CDS.1466.
- H2O [cytosol_0] + ATP [cytosol_0] + BET [extracellular_0] => ADP [cytosol_0] + Phosphate [cytosol_0] + H+ [cytosol_0] + BET [cytosol_0]. Glycine betaine transport via ABC system (EC 3.A.1.12.-), encoded by (Streptococcus_ratti_FA-1-DSM_20564.RAST.CDS.999 and Streptococcus_ratti_FA-1-DSM_20564.RAST.CDS.1000 and Streptococcus_ratti_FA-1-DSM_20564.RAST.CDS.1000) or Streptococcus_ratti_FA-1-DSM_20564.RAST.CDS.999 or Streptococcus_ratti_FA-1-DSM_20564.RAST.CDS.1079 or Streptococcus_ratti_FA-1-DSM_20564.RAST.CDS.1078.
- H2O [cytosol_0] + ATP [cytosol_0] + Gly-Tyr [extracellular_0] => ADP [cytosol_0] + Phosphate [cytosol_0] + H+ [cytosol_0] + Gly-Tyr [cytosol_0]. Gly-Try ABC transporters (EC 3.A.1.5.-), encoded by Streptococcus_ratti_FA-1-DSM_20564.RAST.CDS.1950 or Streptococcus_ratti_FA-1-DSM_20564.RAST.CDS.1952 or Streptococcus_ratti_FA-1-DSM_20564.RAST.CDS.1951 or Streptococcus_ratti_FA-1-DSM_20564.RAST.CDS.1954.
- H2O [cytosol_0] + ATP [cytosol_0] + fe3 [extracellular_0] => ADP [cytosol_0] + Phosphate [cytosol_0] + H+ [cytosol_0] + fe3 [cytosol_0]. ATP phosphohydrolase ferric ion transporting (EC 3.6.3.30, 7.2.2.e), encoded by unknown gene.
- H2O [cytosol_0] + ATP [cytosol_0] + L-Proline [extracellular_0] => ADP [cytosol_0] + Phosphate [cytosol_0] + H+ [cytosol_0] + L-Proline [cytosol_0]. nonpolar amino acid transporting ATPase (EC 3.6.3.22), encoded by Streptococcus_ratti_FA-1-DSM_20564.RAST.CDS.1079 or Streptococcus_ratti_FA-1-DSM_20564.RAST.CDS.1078.
- H+ [extracellular_0] + L-Proline [extracellular_0] <=> H+ [cytosol_0] + L-Proline [cytosol_0]. L-proline transport in via proton symport, encoded by unknown gene.
- H2O [cytosol_0] + ATP [cytosol_0] + Phosphonate [extracellular_0] => ADP [cytosol_0] + Phosphate [cytosol_0] + H+ [cytosol_0] + Phosphonate [cytosol_0]. phosphonate transporting ATPase (EC 3.6.3.28, 7.3.2.2), encoded by Streptococcus_ratti_FA-1-DSM_20564.RAST.CDS.1170.
- Mn2+ [extracellular_0] + H+ [extracellular_0] => Mn2+ [cytosol_0] + H+ [cytosol_0]. manganese transport in via proton symport (EC 2.A.55.-.-), encoded by Streptococcus_ratti_FA-1-DSM_20564.RAST.CDS.612.
- Co2+ [cytosol_0] <=> Co2+ [extracellular_0]. cobalt transport in/out via permease (no H+), encoded by Streptococcus_ratti_FA-1-DSM_20564.RAST.CDS.206.
- H2O [cytosol_0] + ATP [cytosol_0] + ARSENOBETAINE [extracellular_0] => ADP [cytosol_0] + Phosphate [cytosol_0] + H+ [cytosol_0] + ARSENOBETAINE [cytosol_0]. arsenobetaine transport in via ABC system, encoded by Streptococcus_ratti_FA-1-DSM_20564.RAST.CDS.1000 and Streptococcus_ratti_FA-1-DSM_20564.RAST.CDS.999 and Streptococcus_ratti_FA-1-DSM_20564.RAST.CDS.1000.
- H2O [cytosol_0] + ATP [cytosol_0] + L-Methionine S-oxide [extracellular_0] => ADP [cytosol_0] + Phosphate [cytosol_0] + H+ [cytosol_0] + L-Methionine S-oxide [cytosol_0]. L-methionine S-oxide transport via ABC system, encoded by Streptococcus_ratti_FA-1-DSM_20564.RAST.CDS.264 and Streptococcus_ratti_FA-1-DSM_20564.RAST.CDS.260.
- Cl- [cytosol_0] <=> Cl- [extracellular_0]. chlorideion transport out via diffusion, encoded by (Streptococcus_ratti_FA-1-DSM_20564.RAST.CDS.598 or Streptococcus_ratti_FA-1-DSM_20564.RAST.CDS.713 or Streptococcus_ratti_FA-1-DSM_20564.RAST.CDS.714) or (Streptococcus_ratti_FA-1-DSM_20564.RAST.CDS.713 or Streptococcus_ratti_FA-1-DSM_20564.RAST.CDS.598 or Streptococcus_ratti_FA-1-DSM_20564.RAST.CDS.714).
- H2O [cytosol_0] + ATP [cytosol_0] + Hg2+ [cytosol_0] => ADP [cytosol_0] + Phosphate [cytosol_0] + H+ [cytosol_0] + Hg2+ [extracellular_0]. Mercury (Hg+2) ABC transporter, encoded by Streptococcus_ratti_FA-1-DSM_20564.RAST.CDS.1513 or Streptococcus_ratti_FA-1-DSM_20564.RAST.CDS.90.
- H2O [cytosol_0] + ATP [cytosol_0] + Ala-Leu [extracellular_0] => ADP [cytosol_0] + Phosphate [cytosol_0] + H+ [cytosol_0] + Ala-Leu [cytosol_0]. oligopeptide transporting ATPase (EC 3.6.3.23, 3.A.1.5.-), encoded by Streptococcus_ratti_FA-1-DSM_20564.RAST.CDS.1950 or Streptococcus_ratti_FA-1-DSM_20564.RAST.CDS.1952 or Streptococcus_ratti_FA-1-DSM_20564.RAST.CDS.1951 or Streptococcus_ratti_FA-1-DSM_20564.RAST.CDS.1954.
- H+ [extracellular_0] + Aminoethanol [extracellular_0] <=> H+ [cytosol_0] + Aminoethanol [cytosol_0]. ethanolamine transport in/out via proton symport (EC 2.A.3.5.-), encoded by Streptococcus_ratti_FA-1-DSM_20564.RAST.CDS.876.
- H2O [cytosol_0] + ATP [cytosol_0] + L-Cysteate [extracellular_0] => ADP [cytosol_0] + Phosphate [cytosol_0] + H+ [cytosol_0] + L-Cysteate [cytosol_0]. cysteate transport via ABC system, encoded by Streptococcus_ratti_FA-1-DSM_20564.RAST.CDS.1466.
- H2O [cytosol_0] + ATP [cytosol_0] + gly-asp-L [extracellular_0] => ADP [cytosol_0] + Phosphate [cytosol_0] + H+ [cytosol_0] + gly-asp-L [cytosol_0]. oligopeptide transporting ATPase (EC 3.6.3.23), encoded by Streptococcus_ratti_FA-1-DSM_20564.RAST.CDS.1950 or Streptococcus_ratti_FA-1-DSM_20564.RAST.CDS.1952 or Streptococcus_ratti_FA-1-DSM_20564.RAST.CDS.1951 or Streptococcus_ratti_FA-1-DSM_20564.RAST.CDS.1954.
- H2O [cytosol_0] + ATP [cytosol_0] + Carnitine [extracellular_0] => ADP [cytosol_0] + Phosphate [cytosol_0] + H+ [cytosol_0] + Carnitine [cytosol_0]. Carnitine-ABC transport, encoded by Streptococcus_ratti_FA-1-DSM_20564.RAST.CDS.1892 and Streptococcus_ratti_FA-1-DSM_20564.RAST.CDS.1894 and Streptococcus_ratti_FA-1-DSM_20564.RAST.CDS.1891 and Streptococcus_ratti_FA-1-DSM_20564.RAST.CDS.1893.
- H2O [cytosol_0] + ATP [cytosol_0] + MOPS [extracellular_0] => ADP [cytosol_0] + Phosphate [cytosol_0] + H+ [cytosol_0] + MOPS [cytosol_0]. MOPS transport via ABC system, encoded by Streptococcus_ratti_FA-1-DSM_20564.RAST.CDS.1466.
- H2O [cytosol_0] + ATP [cytosol_0] + crotonobetaine [extracellular_0] => ADP [cytosol_0] + Phosphate [cytosol_0] + H+ [cytosol_0] + crotonobetaine [cytosol_0]. Crotono-betaine ABC transport, encoded by Streptococcus_ratti_FA-1-DSM_20564.RAST.CDS.1000 and Streptococcus_ratti_FA-1-DSM_20564.RAST.CDS.999 and Streptococcus_ratti_FA-1-DSM_20564.RAST.CDS.1000.
- H2O [cytosol_0] + ATP [cytosol_0] + Sulfoacetate [extracellular_0] => ADP [cytosol_0] + Phosphate [cytosol_0] + H+ [cytosol_0] + Sulfoacetate [cytosol_0]. sulfoacetate transport via ABC system, encoded by Streptococcus_ratti_FA-1-DSM_20564.RAST.CDS.1466.
- H2O [cytosol_0] + ATP [cytosol_0] + gly-pro-L [extracellular_0] => ADP [cytosol_0] + Phosphate [cytosol_0] + H+ [cytosol_0] + gly-pro-L [cytosol_0]. Dipeptide transport via ABC system (gly-pro-L) (EC 3.A.1.5.-), encoded by Streptococcus_ratti_FA-1-DSM_20564.RAST.CDS.1950 or Streptococcus_ratti_FA-1-DSM_20564.RAST.CDS.1952 or Streptococcus_ratti_FA-1-DSM_20564.RAST.CDS.1951 or Streptococcus_ratti_FA-1-DSM_20564.RAST.CDS.1954.
- H2O [cytosol_0] + ATP [cytosol_0] + Maltohexaose [extracellular_0] => ADP [cytosol_0] + Phosphate [cytosol_0] + H+ [cytosol_0] + Maltohexaose [cytosol_0]. maltohexaose transport via ABC system, encoded by Streptococcus_ratti_FA-1-DSM_20564.RAST.CDS.1408 or Streptococcus_ratti_FA-1-DSM_20564.RAST.CDS.1409 or Streptococcus_ratti_FA-1-DSM_20564.RAST.CDS.1407.
- H2O [cytosol_0] + ATP [cytosol_0] + Gly-Leu [extracellular_0] => ADP [cytosol_0] + Phosphate [cytosol_0] + H+ [cytosol_0] + Gly-Leu [cytosol_0]. Gly-Leu ABC transporters (EC 3.A.1.5.-), encoded by Streptococcus_ratti_FA-1-DSM_20564.RAST.CDS.1950 or Streptococcus_ratti_FA-1-DSM_20564.RAST.CDS.1952 or Streptococcus_ratti_FA-1-DSM_20564.RAST.CDS.1951 or Streptococcus_ratti_FA-1-DSM_20564.RAST.CDS.1954.
- H2O [cytosol_0] + ATP [cytosol_0] + L-Isoleucine [extracellular_0] => ADP [cytosol_0] + Phosphate [cytosol_0] + H+ [cytosol_0] + L-Isoleucine [cytosol_0]. nonpolar amino acid transporting ATPase (EC 3.6.3.22), encoded by Streptococcus_ratti_FA-1-DSM_20564.RAST.CDS.486 or Streptococcus_ratti_FA-1-DSM_20564.RAST.CDS.484 or Streptococcus_ratti_FA-1-DSM_20564.RAST.CDS.485 or Streptococcus_ratti_FA-1-DSM_20564.RAST.CDS.483.
- L-Isoleucine [extracellular_0] + H+ [extracellular_0] <=> H+ [cytosol_0] + L-Isoleucine [cytosol_0]. Branched chain amino acid:H+ symporter (Isoleucine), encoded by unknown gene.
- H2O [cytosol_0] + ATP [cytosol_0] + BIOT [extracellular_0] => ADP [cytosol_0] + Phosphate [cytosol_0] + H+ [cytosol_0] + BIOT [cytosol_0]. Biotin ABC transporter, encoded by Streptococcus_ratti_FA-1-DSM_20564.RAST.CDS.181.
- H+ [extracellular_0] + BIOT [extracellular_0] <=> H+ [cytosol_0] + BIOT [cytosol_0]. Biotin uptake, encoded by unknown gene.
- H+ [extracellular_0] + K+ [cytosol_0] <=> H+ [cytosol_0] + K+ [extracellular_0]. potassium transport out via proton antiport (EC 2.A.37.-.-), encoded by Streptococcus_ratti_FA-1-DSM_20564.RAST.CDS.444 or Streptococcus_ratti_FA-1-DSM_20564.RAST.CDS.445.
- H2O [cytosol_0] + ATP [cytosol_0] + gly-glu-L [extracellular_0] => ADP [cytosol_0] + Phosphate [cytosol_0] + H+ [cytosol_0] + gly-glu-L [cytosol_0]. Dipeptide transport via ABC system (gly-glu), encoded by Streptococcus_ratti_FA-1-DSM_20564.RAST.CDS.1950 or Streptococcus_ratti_FA-1-DSM_20564.RAST.CDS.1952 or Streptococcus_ratti_FA-1-DSM_20564.RAST.CDS.1951 or Streptococcus_ratti_FA-1-DSM_20564.RAST.CDS.1954.
- H2O [cytosol_0] + ATP [cytosol_0] + methanesulfonate [extracellular_0] => ADP [cytosol_0] + Phosphate [cytosol_0] + H+ [cytosol_0] + methanesulfonate [cytosol_0]. methanesulfonate transport via ABC system, encoded by Streptococcus_ratti_FA-1-DSM_20564.RAST.CDS.1466.
- H2O [cytosol_0] + ATP [cytosol_0] + Ala-Gln [extracellular_0] => ADP [cytosol_0] + Phosphate [cytosol_0] + H+ [cytosol_0] + Ala-Gln [cytosol_0]. oligopeptide transporting ATPase (EC 3.6.3.23, 3.A.1.5.-), encoded by Streptococcus_ratti_FA-1-DSM_20564.RAST.CDS.1950 or Streptococcus_ratti_FA-1-DSM_20564.RAST.CDS.1952 or Streptococcus_ratti_FA-1-DSM_20564.RAST.CDS.1951 or Streptococcus_ratti_FA-1-DSM_20564.RAST.CDS.1954.
- H2O [cytosol_0] + ATP [cytosol_0] + L-Glutamine [extracellular_0] => ADP [cytosol_0] + Phosphate [cytosol_0] + L-Glutamine [cytosol_0] + H+ [cytosol_0]. ATP phosphohydrolase polar amino acid importing (EC 3.6.3.21, 7.4.2.1), encoded by (Streptococcus_ratti_FA-1-DSM_20564.RAST.CDS.809 or Streptococcus_ratti_FA-1-DSM_20564.RAST.CDS.1537) and Streptococcus_ratti_FA-1-DSM_20564.RAST.CDS.810 and (Streptococcus_ratti_FA-1-DSM_20564.RAST.CDS.939 or Streptococcus_ratti_FA-1-DSM_20564.RAST.CDS.940 or Streptococcus_ratti_FA-1-DSM_20564.RAST.CDS.810).
- H+ [extracellular_0] + L-Glutamine [extracellular_0] <=> H+ [cytosol_0] + L-Glutamine [cytosol_0]. L-glutamine reversible transport via proton symport, encoded by unknown gene.
- H2O [cytosol_0] + ATP [cytosol_0] + met-L-ala-L [extracellular_0] => ADP [cytosol_0] + Phosphate [cytosol_0] + H+ [cytosol_0] + met-L-ala-L [cytosol_0]. Dipeptide transport via ABC system (met-ala) (EC 3.A.1.5.-), encoded by Streptococcus_ratti_FA-1-DSM_20564.RAST.CDS.1950 or Streptococcus_ratti_FA-1-DSM_20564.RAST.CDS.1952 or Streptococcus_ratti_FA-1-DSM_20564.RAST.CDS.1951 or Streptococcus_ratti_FA-1-DSM_20564.RAST.CDS.1954.
- H2O [cytosol_0] + ATP [cytosol_0] + L-Valine [extracellular_0] => ADP [cytosol_0] + Phosphate [cytosol_0] + H+ [cytosol_0] + L-Valine [cytosol_0]. nonpolar amino acid transporting ATPase (EC 3.6.3.22), encoded by Streptococcus_ratti_FA-1-DSM_20564.RAST.CDS.486 or Streptococcus_ratti_FA-1-DSM_20564.RAST.CDS.484 or Streptococcus_ratti_FA-1-DSM_20564.RAST.CDS.485 or Streptococcus_ratti_FA-1-DSM_20564.RAST.CDS.483.
- H+ [extracellular_0] + L-Valine [extracellular_0] <=> H+ [cytosol_0] + L-Valine [cytosol_0]. L-valine transport in via proton symport, encoded by unknown gene.
- H2O [cytosol_0] + ATP [cytosol_0] + gly-asn-L [extracellular_0] => ADP [cytosol_0] + Phosphate [cytosol_0] + H+ [cytosol_0] + gly-asn-L [cytosol_0]. Dipeptide transport via ABC system (gly-asn) (EC 3.A.1.5.-), encoded by Streptococcus_ratti_FA-1-DSM_20564.RAST.CDS.1950 or Streptococcus_ratti_FA-1-DSM_20564.RAST.CDS.1952 or Streptococcus_ratti_FA-1-DSM_20564.RAST.CDS.1951 or Streptococcus_ratti_FA-1-DSM_20564.RAST.CDS.1954.
- K+ [extracellular_0] => K+ [cytosol_0]. Potassium uptake (EC 1.A.1.-.-), encoded by Streptococcus_ratti_FA-1-DSM_20564.RAST.CDS.2009.
- H2O [cytosol_0] + ATP [cytosol_0] + Ala-His [extracellular_0] => ADP [cytosol_0] + Phosphate [cytosol_0] + H+ [cytosol_0] + Ala-His [cytosol_0]. oligopeptide transporting ATPase (EC 3.6.3.23, 3.A.1.5.-), encoded by Streptococcus_ratti_FA-1-DSM_20564.RAST.CDS.1950 or Streptococcus_ratti_FA-1-DSM_20564.RAST.CDS.1952 or Streptococcus_ratti_FA-1-DSM_20564.RAST.CDS.1951 or Streptococcus_ratti_FA-1-DSM_20564.RAST.CDS.1954.
- H2O [cytosol_0] + ATP [cytosol_0] + D-Glucose [extracellular_0] => ADP [cytosol_0] + Phosphate [cytosol_0] + D-Glucose [cytosol_0] + H+ [cytosol_0]. D-Glucose-ABC transport (EC 7.5.2.-), encoded by (Streptococcus_ratti_FA-1-DSM_20564.RAST.CDS.1608 and Streptococcus_ratti_FA-1-DSM_20564.RAST.CDS.1609 and Streptococcus_ratti_FA-1-DSM_20564.RAST.CDS.1607) or (Streptococcus_ratti_FA-1-DSM_20564.RAST.CDS.1605 or Streptococcus_ratti_FA-1-DSM_20564.RAST.CDS.1410).
- H+ [extracellular_0] + Thiamin [extracellular_0] <=> H+ [cytosol_0] + Thiamin [cytosol_0]. Thiamine transporter, encoded by unknown gene.
- H+ [extracellular_0] + L-Tyrosine [extracellular_0] <=> H+ [cytosol_0] + L-Tyrosine [cytosol_0]. TYRt6 (EC 2.A.3.1.-), encoded by unknown gene.
- L-Glutamate [extracellular_0] + H+ [extracellular_0] <=> L-Glutamate [cytosol_0] + H+ [cytosol_0]. GLUt2, encoded by unknown gene.
- L-Histidine [extracellular_0] + H+ [extracellular_0] <=> L-Histidine [cytosol_0] + H+ [cytosol_0]. HISt2, encoded by unknown gene.
- Glycine [extracellular_0] + H+ [extracellular_0] <=> H+ [cytosol_0] + Glycine [cytosol_0]. glycine transport in/out via proton symport (EC 2.A.3.1.-), encoded by unknown gene.
- H+ [extracellular_0] + L-Aspartate [extracellular_0] <=> H+ [cytosol_0] + L-Aspartate [cytosol_0]. Aspartate-H+ symport, encoded by unknown gene.
- L-Asparagine [extracellular_0] + H+ [extracellular_0] <=> L-Asparagine [cytosol_0] + H+ [cytosol_0]. L-asparagine transport in via proton symport, encoded by unknown gene.
- Niacin [extracellular_0] <=> Niacin [cytosol_0]. Nicotinate transport Plasma membrane, encoded by unknown gene.
- L-Threonine [extracellular_0] + H+ [extracellular_0] <=> H+ [cytosol_0] + L-Threonine [cytosol_0]. THRt2, encoded by unknown gene.
- L-Alanine [extracellular_0] + H+ [extracellular_0] <=> L-Alanine [cytosol_0] + H+ [cytosol_0]. L-alanine transport in via proton symport, encoded by unknown gene.
- ATP [cytosol_0] + H2O [cytosol_0] + Cbl [extracellular_0] <=> Phosphate [cytosol_0] + H+ [cytosol_0] + ADP [cytosol_0] + Cbl [cytosol_0]. Cob(1)alamin transport via ABC system (EC 3.6.3.33), encoded by unknown gene.
- ATP [cytosol_0] + Heme [extracellular_0] + H2O [cytosol_0] <=> H+ [cytosol_0] + ADP [cytosol_0] + Heme [cytosol_0] + Phosphate [cytosol_0]. Heme transport via ABC system, encoded by unknown gene.
- Pyridoxal [extracellular_0] <=> Pyridoxal [cytosol_0]. Pyridoxal transport, encoded by unknown gene.
- L-Phenylalanine [extracellular_0] + H+ [extracellular_0] <=> L-Phenylalanine [cytosol_0] + H+ [cytosol_0]. PHEt6 (EC 2.A.3.1.-), encoded by unknown gene.
- H+ [extracellular_0] + Folate [extracellular_0] <=> Folate [cytosol_0] + H+ [cytosol_0]. folate transport via proton simport, encoded by unknown gene.
- H+ [extracellular_0] + L-Tryptophan [extracellular_0] <=> H+ [cytosol_0] + L-Tryptophan [cytosol_0]. L-tryptophan transport in via proton symport (EC 2.A.3.1.-), encoded by unknown gene.
- PAN [extracellular_0] + H+ [extracellular_0] <=> PAN [cytosol_0] + H+ [cytosol_0]. Pantothenate reversible transport via proton symport, encoded by unknown gene.
- H+ [extracellular_0] + L-Serine [extracellular_0] <=> H+ [cytosol_0] + L-Serine [cytosol_0]. SERt2 (EC 2.A.42.-.-), encoded by unknown gene.
- S-Adenosyl-L-methionine [extracellular_0] + H+ [extracellular_0] <=> H+ [cytosol_0] + S-Adenosyl-L-methionine [cytosol_0]. S adenosylmethionine permease SAM3, encoded by unknown gene.
- H+ [extracellular_0] + L-Lysine [cytosol_0] <=> H+ [cytosol_0] + L-Lysine [extracellular_0]. L lysine transport out via proton antiport reversible, encoded by unknown gene.
- S-Ribosylhomocysteine [cytosol_0] => S-Ribosylhomocysteine [extracellular_0]. S-Adenosyl-L-homocysteine transporter, encoded by unknown gene.
- H+ [cytosol_0] + Ca2+ [extracellular_0] => H+ [extracellular_0] + Ca2+ [cytosol_0]. calcium transport in/out via proton antiporter (EC 2.A.19.-.-), encoded by unknown gene.
- H+ [extracellular_0] + Sulfate [extracellular_0] => Sulfate [cytosol_0] + H+ [cytosol_0]. sulfate transport in via proton symport (EC 2.A.53.-.-), encoded by unknown gene.
- TTP [extracellular_0] => TTP [cytosol_0]. dTTP reversible uniport, encoded by unknown gene.
- H2O [cytosol_0] + ATP [cytosol_0] + Cu2+ [cytosol_0] => ADP [cytosol_0] + Phosphate [cytosol_0] + Cu2+ [extracellular_0] + H+ [cytosol_0]. Copper transporting ATPase (EC 3.6.3.-, 3.6.3.4, 3.A.3.-.-), encoded by Streptococcus_ratti_FA-1-DSM_20564.RAST.CDS.90 or Streptococcus_ratti_FA-1-DSM_20564.RAST.CDS.1513.
- H2O [cytosol_0] + ATP [cytosol_0] + Cu2+ [extracellular_0] => ADP [cytosol_0] + Phosphate [cytosol_0] + Cu2+ [cytosol_0] + H+ [cytosol_0]. Copper transport via ABC system, encoded by Streptococcus_ratti_FA-1-DSM_20564.RAST.CDS.1513 or Streptococcus_ratti_FA-1-DSM_20564.RAST.CDS.90.
- H2O [cytosol_0] + ATP [cytosol_0] + Zn2+ [extracellular_0] => ADP [cytosol_0] + Phosphate [cytosol_0] + Zn2+ [cytosol_0] + H+ [cytosol_0]. zinc transport via ABC system (EC 3.A.1.15.-, 7.2.2.s), encoded by (Streptococcus_ratti_FA-1-DSM_20564.RAST.CDS.324 or Streptococcus_ratti_FA-1-DSM_20564.RAST.CDS.94) and Streptococcus_ratti_FA-1-DSM_20564.RAST.CDS.323.
- Zn2+ [cytosol_0] + H+ [extracellular_0] + K+ [extracellular_0] <=> Zn2+ [extracellular_0] + H+ [cytosol_0] + K+ [cytosol_0]. ZN2t4, encoded by Streptococcus_ratti_FA-1-DSM_20564.RAST.CDS.452.
- H2O [cytosol_0] + ATP [cytosol_0] + Spermidine [extracellular_0] => ADP [cytosol_0] + Phosphate [cytosol_0] + H+ [cytosol_0] + Spermidine [cytosol_0]. spermidine transport via ABC system (EC 3.6.3.31), encoded by Streptococcus_ratti_FA-1-DSM_20564.RAST.CDS.991 and Streptococcus_ratti_FA-1-DSM_20564.RAST.CDS.990 and Streptococcus_ratti_FA-1-DSM_20564.RAST.CDS.989 and Streptococcus_ratti_FA-1-DSM_20564.RAST.CDS.992.
- Spermidine [cytosol_0] + H+ [extracellular_0] <=> H+ [cytosol_0] + Spermidine [extracellular_0]. spermidine transport in via proton antiport, encoded by unknown gene.
- H2O [cytosol_0] + ATP [cytosol_0] + Mg [extracellular_0] => ADP [cytosol_0] + Phosphate [cytosol_0] + H+ [cytosol_0] + Mg [cytosol_0]. Mg2 plus importing ATPase (EC 3.6.3.2, 7.2.2.m), encoded by unknown gene.
- Mg [cytosol_0] <=> Mg [extracellular_0]. magnesium transport in/out via permease (no H+) (EC 1.A.35.-.-), encoded by Streptococcus_ratti_FA-1-DSM_20564.RAST.CDS.206.

Subsystem: Transport